Organism: Saccharomyces cerevisiae
Category: Metabolic

Summary
The biosynthesis of cardiolipin (CL) begins in the endoplasmic reticulum. Glycerone phosphate interacts with an NADPH resulting in the release of NADP and glycerol 3-phosphate. Glycerol 3-phosphate reacts with glycerol-3-phosphate O-acyltransferase resulting in the release of 1-acyl-sn-glycerol 3-phosphate (lysophosphatidic acid or LysoPA). The resulting compound reacts with an acyl-CoA via lysophosphatidate acyltransferase, resulting in the release of a phosphatidic acid (PA or 1,2-diacyl-sn-glycerol 3-phosphate). Phosphatidic acid is transported to the mitochondrial outer membrane. Once in, it gets transported into the mitochondrial inner membrane. The phosphatidic acid reacts with cytidine triphosphate through a phosphatidate cytidyltransferase resulting in the release of a CDP-diacylglycerol (CDP-DG). The resulting compound reacts with a glycerol 3-phosphate through a CDP-diacylglycerol-glycerol-3-phosphate 3-phosphatidyltransferase resulting in the release of cytidine monophosphate and phosphatidylglycerophosphate (PGP). PGP reacts with phosphatidylglycerophosphatase GEP4 resulting in the release of phosphatidylglycerol (PG). PG reacts with a CDP-DG through a cardiolipin synthase resulting in the release of CL and cytidine monophosphate. Cardiolipin remodelling begins with the removal of an acyl chain to form 1-monolysocardiolipin (1-MLCL) via the lipase Cld1p. This is followed by the enzyme Taz1p transferring an acyl chain from a phospholipid (e.g. phosphatidylcholine) to reform cardiolipin.

Steps
1. Hydrogen Ion + Glycerone phosphate + NADPH => NADP + Glycerol 3-phosphate
2. (2E)-Hexadecenoyl-CoA + Glycerol 3-phosphate => Coenzyme A + 1-palmitoylglycerol 3-phosphate; catalyst: Glycerol-3-phosphate O-acyltransferase (GPT2, SCT1)
3. Palmityl-CoA + 1-palmitoylglycerol 3-phosphate => Coenzyme A + PA(14:0/14:0); catalyst: oleoyl-CoA: lysophosphatidate acyltransferase (LOA1, ALE1, TGL4, SLC1, TGL5)
4. Transport: PA(14:0/14:0) [Mitochondrial Outer Membrane] => PA(14:0/14:0) [Inner Membrane]; transporter: Ups1/Mdm35p heterodimer (UPS1, MDM35)
5. Transport: PA(14:0/14:0) [Endoplasmic Reticulum] => PA(14:0/14:0) [Mitochondrial Outer Membrane]; transporter: ERMES COMPLEX (MMM1, MDM12, MDM10, MDM34)
6. PA(14:0/14:0) + Cytidine triphosphate + Hydrogen Ion => CDP-DG(14:0/14:0) + Pyrophosphate; catalyst: Phosphatidate cytidylyltransferase (CDS1, TAM41); EC 2.7.7.41
7. CDP-DG(14:0/14:0) + Glycerol 3-phosphate => Cytidine monophosphate + Hydrogen Ion + PGP(14:0/14:0); catalyst: CDP-diacylglycerol--glycerol-3-phosphate 3-phosphatidyltransferase (PGS1); EC 2.7.8.5
8. Water + PGP(14:0/14:0) => PG(14:0/14:0) + Phosphate; catalyst: Phosphatidylglycerophosphatase GEP4, mitochondrial (GEP4); EC 3.1.3.27
9. PG(14:0/14:0) + CDP-DG(18:1(11Z)/24:1(9Z)) => Cytidine monophosphate + Hydrogen Ion + CL(14:0/14:0/18:1(11Z)/24:1(9Z)); catalyst: Cardiolipin synthase (CMP-forming) (CRD1); EC 2.7.8.41
10. CL(14:0/14:0/18:1(11Z)/24:1(9Z)) => CL(14:0/14:0/18:1(11Z)/24:1(9Z)) (the change is not specified)
11. CL(14:0/14:0/18:1(11Z)/24:1(9Z)) => 1-MLCL(0:0/16:0/16:0/16:0); catalyst: lipase Cldp1 (CENPK1137D_3078)
12. 1-MLCL(0:0/16:0/16:0/16:0) => 2-MLCL(16:0/16:0/16:0/0:0)
13. 2-MLCL(16:0/16:0/16:0/0:0) => 2-MLCL(16:0/16:0/16:0/0:0) (the change is not specified)
14. 2-MLCL(16:0/16:0/16:0/0:0) => CL(14:0/14:0/18:1(11Z)/24:1(9Z)); catalyst: transacylase Taz1p (CENPK1137D_1833)

Proteins
Glycerol-3-phosphate O-acyltransferase 2 (GPT2, P36148); Glycerol-3-phosphate O-acyltransferase 1 (SCT1, P32784); acyl-CoA:lyso-phospholipid acyltransferase (ALE1, Q08548); Probable 1-acyl-sn-glycerol-3-phosphate acyltransferase (SLC1, P33333); Lipase 4 (TGL4, P36165); Lysophosphatidic acid:oleoyl-CoA acyltransferase 1 (LOA1, Q06508); Lipase 5 (TGL5, Q12043); CDP-diacylglycerol--glycerol-3-phosphate 3-phosphatidyltransferase (PGS1, P25578); Phosphatidate cytidylyltransferase, mitochondrial (TAM41, P53230); Phosphatidylglycerophosphatase GEP4, mitochondrial (GEP4, P38812); Protein UPS1, mitochondrial (UPS1, Q05776); Mitochondrial distribution and morphology protein 34 (MDM34, P53083); Phosphatidate cytidylyltransferase (CDS1, P38221); Mitochondrial distribution and morphology protein 35 (MDM35, O60200); Maintenance of mitochondrial morphology protein 1 (MMM1, P41800); Mitochondrial distribution and morphology protein 10 (MDM10, P18409); Mitochondrial distribution and morphology protein 12 (MDM12, Q92328); Cardiolipin synthase (CMP-forming) (CRD1, Q07560); lipase Cldp1 (CENPK1137D_3078, N1P9W4); transacylase Taz1p (CENPK1137D_1833, N1NWI7)

Metabolites
(2E)-Hexadecenoyl-CoA; 1-MLCL(0:0/16:0/16:0/16:0); 1-palmitoylglycerol 3-phosphate; 2-MLCL(16:0/16:0/16:0/0:0); CDP-DG(14:0/14:0); CDP-DG(18:1(11Z)/24:1(9Z)); CL(14:0/14:0/18:1(11Z)/24:1(9Z)); Coenzyme A; Cytidine monophosphate; Cytidine triphosphate; Glycerol 3-phosphate; Glycerone phosphate; Hydrogen Ion; NADP; NADPH; PA(14:0/14:0); PG(14:0/14:0); PGP(14:0/14:0); Palmityl-CoA; Phosphate; Pyrophosphate; Water

Pathway: Cardiolipin Biosynthesis CL(14:0/14:0/18:1(11Z)/24:1(9Z)) (SMP0007374, PW008232)